# Biosynthesis of amino acids - Methylobacterium sp. DM1
KEGG pathway metd01230
Organism: Methylobacterium sp. DM1 (Prokaryotes > Bacteria > Alphaproteobacteria > Methylobacterium)
Derived from the reference map by orthology, which does not show that the pathway is active here.
Only part of this genome's gene assignments is listed here.
Class: Pathway map

This map presents a modular architecture of the biosynthesis pathways of twenty amino acids, which may be viewed as consisting of the core part and its extensions. The core part is the KEGG module for conversion of three-carbon compounds from glyceraldehyde-3P to pyruvate, together with the pathways around serine and glycine. This KEGG module is the most conserved one in the KEGG MODULE database and is found in almost all the completely sequenced genomes. The extensions are the pathways containing the reaction modules RM001, RM033, RM032, and RM002 for biosynthesis of branched-chain amino acids (left) and basic amino acids (bottom), and the pathways for biosynthesis of histidine and aromatic amino acids (top right). It is interesting to note that the so-called essential amino acids that cannot be synthesized in human and other organisms generally appear in these extensions. Furthermore, the bottom extension of basic amino acids appears to be most divergent containing multiple pathways for lysine biosynthesis and multiple gene sets for arginine biosynthesis.

Valine/isoleucine biosynthesis, pyruvate => valine / 2-oxobutanoate => isoleucine (module M00019, complete in this genome):
Step 1: Pyruvate => (S)-2-Acetolactate. (S)-2-Acetolactate + CO2 <=> 2 Pyruvate (R00226, EC 2.2.1.6). Catalysed by acetolactate synthase I/II/III large subunit: C0214_26580; acetolactate synthase I/III small subunit: C0214_26590.
Step 2: (S)-2-Acetolactate <=> 3-Hydroxy-3-methyl-2-oxobutanoic acid (R05071, EC 1.1.1.86). Catalysed by ketol-acid reductoisomerase: C0214_01255.
Step 3: 3-Hydroxy-3-methyl-2-oxobutanoic acid => (R)-2,3-Dihydroxy-3-methylbutanoate. (R)-2,3-Dihydroxy-3-methylbutanoate + NADP+ <=> 3-Hydroxy-3-methyl-2-oxobutanoic acid + NADPH + H+ (R04440, EC 1.1.1.86). Catalysed by ketol-acid reductoisomerase: C0214_01255.
Alternative to steps 2-3: (S)-2-Acetolactate => (R)-2,3-Dihydroxy-3-methylbutanoate. (R)-2,3-Dihydroxy-3-methylbutanoate + NADP+ <=> (S)-2-Acetolactate + NADPH + H+ (R04439, EC 1.1.1.86). Catalysed by ketol-acid reductoisomerase: C0214_01255.
Step 4: (R)-2,3-Dihydroxy-3-methylbutanoate => 3-Methyl-2-oxobutanoic acid. (R)-2,3-Dihydroxy-3-methylbutanoate <=> 3-Methyl-2-oxobutanoic acid + H2O (R04441, EC 4.2.1.9). Catalysed by dihydroxy-acid dehydratase: ilvD (C0214_11150), C0214_15030.
Step 5: 3-Methyl-2-oxobutanoic acid <=> L-Valine. L-Valine + 2-Oxoglutarate <=> 3-Methyl-2-oxobutanoic acid + L-Glutamate (R01214, EC 2.6.1.42). Catalysed by branched-chain amino acid aminotransferase: C0214_14495, C0214_21540.
Step 6: New starting compound: 2-Oxobutanoate => (S)-2-Aceto-2-hydroxybutanoate. Pyruvate + 2-Oxobutanoate <=> (S)-2-Aceto-2-hydroxybutanoate + CO2 (R08648, EC 2.2.1.6). Catalysed by acetolactate synthase I/II/III large subunit: C0214_26580; acetolactate synthase I/III small subunit: C0214_26590.
Step 7: (S)-2-Aceto-2-hydroxybutanoate <=> (R)-3-Hydroxy-3-methyl-2-oxopentanoate (R05069, EC 1.1.1.86). Catalysed by ketol-acid reductoisomerase: C0214_01255.
Step 8: (R)-3-Hydroxy-3-methyl-2-oxopentanoate => (R)-2,3-Dihydroxy-3-methylpentanoate. (R)-2,3-Dihydroxy-3-methylpentanoate + NADP+ <=> (R)-3-Hydroxy-3-methyl-2-oxopentanoate + NADPH + H+ (R05068, EC 1.1.1.86). Catalysed by ketol-acid reductoisomerase: C0214_01255.
Step 9: (R)-2,3-Dihydroxy-3-methylpentanoate => (S)-3-Methyl-2-oxopentanoic acid. (R)-2,3-Dihydroxy-3-methylpentanoate <=> (S)-3-Methyl-2-oxopentanoic acid + H2O (R05070, EC 4.2.1.9). Catalysed by dihydroxy-acid dehydratase: ilvD, C0214_15030.
Step 10: (S)-3-Methyl-2-oxopentanoic acid <=> L-Isoleucine. L-Isoleucine + 2-Oxoglutarate <=> (S)-3-Methyl-2-oxopentanoic acid + L-Glutamate (R02199, EC 2.6.1.42). Catalysed by branched-chain amino acid aminotransferase: C0214_14495, C0214_21540.

Lysine biosynthesis, succinyl-DAP pathway, aspartate => lysine (module M00016, complete in this genome):
Step 1: L-Aspartate => 4-Phospho-L-aspartate. ATP + L-Aspartate <=> ADP + 4-Phospho-L-aspartate (R00480, EC 2.7.2.4). Catalysed by aspartate kinase: C0214_04115.
Step 2: 4-Phospho-L-aspartate => L-Aspartate 4-semialdehyde. L-Aspartate 4-semialdehyde + Orthophosphate + NADP+ <=> 4-Phospho-L-aspartate + NADPH + H+ (R02291, EC 1.2.1.11). Catalysed by aspartate-semialdehyde dehydrogenase: C0214_15165.
Step 3: L-Aspartate 4-semialdehyde => (2S,4S)-4-Hydroxy-2,3,4,5-tetrahydrodipicolinate. L-Aspartate 4-semialdehyde + Pyruvate <=> (2S,4S)-4-Hydroxy-2,3,4,5-tetrahydrodipicolinate + H2O (R10147, EC 4.3.3.7). Catalysed by 4-hydroxy-tetrahydrodipicolinate synthase: C0214_03035, C0214_17700.
Step 4: (2S,4S)-4-Hydroxy-2,3,4,5-tetrahydrodipicolinate => 2,3,4,5-Tetrahydrodipicolinate. 2,3,4,5-Tetrahydrodipicolinate + NAD+ + H2O <=> (2S,4S)-4-Hydroxy-2,3,4,5-tetrahydrodipicolinate + NADH + H+ (R04198, EC 1.17.1.8). Catalysed by 4-hydroxy-tetrahydrodipicolinate reductase: C0214_14185. Alternatively: 2,3,4,5-Tetrahydrodipicolinate + NADP+ + H2O <=> (2S,4S)-4-Hydroxy-2,3,4,5-tetrahydrodipicolinate + NADPH + H+ (R04199, EC 1.17.1.8). Catalysed by 4-hydroxy-tetrahydrodipicolinate reductase: C0214_14185.
Step 5: 2,3,4,5-Tetrahydrodipicolinate => N-Succinyl-2-L-amino-6-oxoheptanedioate. Succinyl-CoA + 2,3,4,5-Tetrahydrodipicolinate + H2O <=> CoA + N-Succinyl-2-L-amino-6-oxoheptanedioate (R04365, EC 2.3.1.117). Catalysed by 2,3,4,5-tetrahydropyridine-2,6-dicarboxylate N-succinyltransferase: dapD (C0214_09970).
Step 6: N-Succinyl-2-L-amino-6-oxoheptanedioate => N-Succinyl-LL-2,6-diaminoheptanedioate. N-Succinyl-LL-2,6-diaminoheptanedioate + 2-Oxoglutarate <=> N-Succinyl-2-L-amino-6-oxoheptanedioate + L-Glutamate (R04475, EC 2.6.1.17). Catalysed by acetylornithine/N-succinyldiaminopimelate aminotransferase: C0214_22390; N-succinyldiaminopimelate aminotransferase: C0214_14235.
Step 7: N-Succinyl-LL-2,6-diaminoheptanedioate => LL-2,6-Diaminoheptanedioate. N-Succinyl-LL-2,6-diaminoheptanedioate + H2O <=> Succinate + LL-2,6-Diaminoheptanedioate (R02734, EC 3.5.1.18). Catalysed by succinyl-diaminopimelate desuccinylase: C0214_09675.
Step 8: LL-2,6-Diaminoheptanedioate <=> meso-2,6-Diaminoheptanedioate (R02735, EC 5.1.1.7). Catalysed by diaminopimelate epimerase: C0214_15255.
Step 9: meso-2,6-Diaminoheptanedioate => L-Lysine. meso-2,6-Diaminoheptanedioate <=> L-Lysine + CO2 (R00451, EC 4.1.1.20). Catalysed by diaminopimelate decarboxylase: lysA (C0214_10220), C0214_18770.

Methionine biosynthesis, aspartate => homoserine => methionine (module M00017, complete in this genome):
Step 1: L-Aspartate => 4-Phospho-L-aspartate. Reaction R00480 (C0214_04115), as in step 1 of module M00016.
Step 2: 4-Phospho-L-aspartate => L-Aspartate 4-semialdehyde. Reaction R02291 (C0214_15165), as in step 2 of module M00016.
Step 3: L-Aspartate 4-semialdehyde => L-Homoserine. L-Homoserine + NAD+ <=> L-Aspartate 4-semialdehyde + NADH + H+ (R01773, EC 1.1.1.3). Catalysed by homoserine dehydrogenase: C0214_11220. Alternatively: L-Homoserine + NADP+ <=> L-Aspartate 4-semialdehyde + NADPH + H+ (R01775, EC 1.1.1.3). Catalysed by homoserine dehydrogenase: C0214_11220.
Step 4: L-Homoserine => O-Succinyl-L-homoserine. Succinyl-CoA + L-Homoserine <=> CoA + O-Succinyl-L-homoserine (R01777, EC 2.3.1.46). Catalysed by homoserine O-acetyltransferase/O-succinyltransferase: C0214_08660, C0214_18530, C0214_22350.
Step 5: O-Succinyl-L-homoserine => L-Cystathionine. O-Succinyl-L-homoserine + L-Cysteine <=> L-Cystathionine + Succinate (R03260, EC 2.5.1.48). Catalysed by cystathionine gamma-synthase: C0214_15910.
Step 6: From the product of step 3: L-Homoserine => O-Phospho-L-homoserine. ATP + L-Homoserine <=> ADP + O-Phospho-L-homoserine (R01771, EC 2.7.1.39). Catalysed by homoserine kinase type II: thrB (C0214_14620).
Step 7: O-Phospho-L-homoserine => L-Cystathionine. Reaction R13363.
Step 8: L-Cystathionine => L-Homocysteine. L-Cystathionine + H2O <=> L-Homocysteine + Ammonia + Pyruvate (R01286, EC 4.4.1.13). Catalysed by cysteine-S-conjugate beta-lyase: metC (C0214_23340).
Step 9: L-Homocysteine => L-Methionine. 5-Methyltetrahydrofolate + L-Homocysteine <=> Tetrahydrofolate + L-Methionine (R00946, EC 2.1.1.13). Catalysed by 5-methyltetrahydrofolate--homocysteine methyltransferase: C0214_09835.

Histidine biosynthesis, PRPP => histidine (module M00026, complete in this genome):
Step 1: 5-Phospho-alpha-D-ribose 1-diphosphate => 1-(5-Phospho-D-ribosyl)-ATP. 1-(5-Phospho-D-ribosyl)-ATP + Diphosphate <=> ATP + 5-Phospho-alpha-D-ribose 1-diphosphate (R01071, EC 2.4.2.17). Catalysed by ATP phosphoribosyltransferase: C0214_08455; ATP phosphoribosyltransferase regulatory subunit: C0214_08460.
Step 2: 1-(5-Phospho-D-ribosyl)-ATP => Phosphoribosyl-AMP. 1-(5-Phospho-D-ribosyl)-ATP + H2O <=> Phosphoribosyl-AMP + Diphosphate (R04035, EC 3.6.1.31). Catalysed by phosphoribosyl-ATP pyrophosphohydrolase: C0214_14415.
Step 3: Phosphoribosyl-AMP => 5-(5-Phospho-D-ribosylaminoformimino)-1-(5-phosphoribosyl)-imidazole-4-carboxamide. Phosphoribosyl-AMP + H2O <=> 5-(5-Phospho-D-ribosylaminoformimino)-1-(5-phosphoribosyl)-imidazole-4-carboxamide (R04037, EC 3.5.4.19). Catalysed by phosphoribosyl-AMP cyclohydrolase: C0214_12760.
Step 4: 5-(5-Phospho-D-ribosylaminoformimino)-1-(5-phosphoribosyl)-imidazole-4-carboxamide <=> N-(5'-Phospho-D-1'-ribulosylformimino)-5-amino-1-(5''-phospho-D-ribosyl)-4-imidazolecarboxamide (R04640, EC 5.3.1.16). Catalysed by phosphoribosylformimino-5-aminoimidazole carboxamide ribotide isomerase: C0214_10545, C0214_14405.
Step 5: N-(5'-Phospho-D-1'-ribulosylformimino)-5-amino-1-(5''-phospho-D-ribosyl)-4-imidazolecarboxamide => D-erythro-1-(Imidazol-4-yl)glycerol 3-phosphate. N-(5'-Phospho-D-1'-ribulosylformimino)-5-amino-1-(5''-phospho-D-ribosyl)-4-imidazolecarboxamide + L-Glutamine <=> D-erythro-1-(Imidazol-4-yl)glycerol 3-phosphate + 1-(5'-Phosphoribosyl)-5-amino-4-imidazolecarboxamide + L-Glutamate (R04558, EC 4.3.2.10). Catalysed by imidazole glycerol-phosphate synthase subunit HisF: C0214_14410; imidazole glycerol-phosphate synthase subunit HisH: C0214_14400.
Step 6: D-erythro-1-(Imidazol-4-yl)glycerol 3-phosphate => 3-(Imidazol-4-yl)-2-oxopropyl phosphate. D-erythro-1-(Imidazol-4-yl)glycerol 3-phosphate <=> 3-(Imidazol-4-yl)-2-oxopropyl phosphate + H2O (R03457, EC 4.2.1.19). Catalysed by imidazoleglycerol-phosphate dehydratase: C0214_14390.
Step 7: 3-(Imidazol-4-yl)-2-oxopropyl phosphate => L-Histidinol phosphate. L-Histidinol phosphate + 2-Oxoglutarate <=> 3-(Imidazol-4-yl)-2-oxopropyl phosphate + L-Glutamate (R03243, EC 2.6.1.9). Catalysed by histidinol-phosphate aminotransferase: C0214_09875.
Step 8: L-Histidinol phosphate => L-Histidinol. L-Histidinol phosphate + H2O <=> L-Histidinol + Orthophosphate (R03013, EC 3.1.3.15). Catalysed by histidinol-phosphatase: C0214_20870, hisN (C0214_25060).
Step 9: L-Histidinol => L-Histidinal. L-Histidinol + NAD+ <=> L-Histidinal + NADH + H+ (R03012, EC 1.1.1.23). Catalysed by histidinol dehydrogenase: hisD (C0214_11310).
Step 10: L-Histidinal => L-Histidine. L-Histidinal + H2O + NAD+ <=> L-Histidine + NADH + H+ (R01163, EC 1.1.1.23). Catalysed by histidinol dehydrogenase: hisD.

Shikimate pathway, phosphoenolpyruvate + erythrose-4P => chorismate (module M00022, complete in this genome):
Step 1: Phosphoenolpyruvate + D-Erythrose 4-phosphate => 2-Dehydro-3-deoxy-D-arabino-heptonate 7-phosphate. Phosphoenolpyruvate + D-Erythrose 4-phosphate + H2O <=> 2-Dehydro-3-deoxy-D-arabino-heptonate 7-phosphate + Orthophosphate (R01826, EC 2.5.1.54). Catalysed by 3-deoxy-7-phosphoheptulonate synthase: C0214_11370.
Step 2: 2-Dehydro-3-deoxy-D-arabino-heptonate 7-phosphate => 3-Dehydroquinate. 2-Dehydro-3-deoxy-D-arabino-heptonate 7-phosphate <=> 3-Dehydroquinate + Orthophosphate (R03083, EC 4.2.3.4). Catalysed by shikimate kinase / 3-dehydroquinate synthase: C0214_09625.
Step 3: 3-Dehydroquinate => 3-Dehydroshikimate. 3-Dehydroquinate <=> 3-Dehydroshikimate + H2O (R03084, EC 4.2.1.10). Catalysed by 3-dehydroquinate dehydratase II: aroQ (C0214_04750).
Step 4: 3-Dehydroshikimate => Shikimate. Shikimate + NADP+ <=> 3-Dehydroshikimate + NADPH + H+ (R02413, EC 1.1.1.25). Catalysed by shikimate dehydrogenase: C0214_08415.
Step 5: Shikimate => Shikimate 3-phosphate. ATP + Shikimate <=> ADP + Shikimate 3-phosphate (R02412, EC 2.7.1.71). Catalysed by shikimate kinase / 3-dehydroquinate synthase: C0214_09625.
Step 6: Shikimate 3-phosphate => 5-O-(1-Carboxyvinyl)-3-phosphoshikimate. Phosphoenolpyruvate + Shikimate 3-phosphate <=> Orthophosphate + 5-O-(1-Carboxyvinyl)-3-phosphoshikimate (R03460, EC 2.5.1.19). Catalysed by 3-phosphoshikimate 1-carboxyvinyltransferase: aroA (C0214_12025).
Step 7: 5-O-(1-Carboxyvinyl)-3-phosphoshikimate => Chorismate. 5-O-(1-Carboxyvinyl)-3-phosphoshikimate <=> Chorismate + Orthophosphate (R01714, EC 4.2.3.5). Catalysed by chorismate synthase: C0214_16555.

Tryptophan biosynthesis, chorismate => tryptophan (module M00023, complete in this genome):
Step 1: Chorismate => Anthranilate. Chorismate + Ammonia <=> Anthranilate + Pyruvate + H2O (R00985, EC 4.1.3.27). Catalysed by anthranilate synthase component I: trpE (C0214_25620); anthranilate synthase component II: C0214_25625. Alternatively: Chorismate + L-Glutamine <=> Anthranilate + Pyruvate + L-Glutamate (R00986, EC 4.1.3.27). Catalysed by anthranilate synthase component I: trpE; anthranilate synthase component II: C0214_25625.
Step 2: Anthranilate => N-(5-Phospho-D-ribosyl)anthranilate. N-(5-Phospho-D-ribosyl)anthranilate + Diphosphate <=> Anthranilate + 5-Phospho-alpha-D-ribose 1-diphosphate (R01073, EC 2.4.2.18). Catalysed by anthranilate phosphoribosyltransferase: trpD (C0214_25630).
Step 3: N-(5-Phospho-D-ribosyl)anthranilate <=> 1-(2-Carboxyphenylamino)-1-deoxy-D-ribulose 5-phosphate (R03509, EC 5.3.1.24). Catalysed by phosphoribosylanthranilate isomerase: C0214_00520.
Step 4: 1-(2-Carboxyphenylamino)-1-deoxy-D-ribulose 5-phosphate => Indoleglycerol phosphate. 1-(2-Carboxyphenylamino)-1-deoxy-D-ribulose 5-phosphate <=> Indoleglycerol phosphate + CO2 + H2O (R03508, EC 4.1.1.48). Catalysed by indole-3-glycerol phosphate synthase: C0214_25635.
Step 5: Indoleglycerol phosphate => L-Tryptophan. L-Serine + Indoleglycerol phosphate <=> L-Tryptophan + D-Glyceraldehyde 3-phosphate + H2O (R02722, EC 4.2.1.20). Catalysed by tryptophan synthase alpha chain: C0214_24510; tryptophan synthase beta chain: trpB (C0214_00515).

Ornithine biosynthesis, glutamate => ornithine (module M00028, complete in this genome):
Step 1: L-Glutamate => N-Acetyl-L-glutamate. Acetyl-CoA + L-Glutamate <=> CoA + N-Acetyl-L-glutamate (R00259, EC 2.3.1.1). Catalysed by glutamate N-acetyltransferase / amino-acid N-acetyltransferase: C0214_01385.
Step 2: N-Acetyl-L-glutamate => N-Acetyl-L-glutamate 5-phosphate. ATP + N-Acetyl-L-glutamate <=> ADP + N-Acetyl-L-glutamate 5-phosphate (R02649, EC 2.7.2.8). Catalysed by acetylglutamate kinase: argB (C0214_13140).
Step 3: N-Acetyl-L-glutamate 5-phosphate => N-Acetyl-L-glutamate 5-semialdehyde. N-Acetyl-L-glutamate 5-semialdehyde + Orthophosphate + NADP+ <=> N-Acetyl-L-glutamate 5-phosphate + NADPH + H+ (R03443, EC 1.2.1.38). Catalysed by N-acetyl-gamma-glutamyl-phosphate reductase: argC (C0214_24660).
Step 4: N-Acetyl-L-glutamate 5-semialdehyde => N-Acetylornithine. N-Acetylornithine + 2-Oxoglutarate <=> N-Acetyl-L-glutamate 5-semialdehyde + L-Glutamate (R02283, EC 2.6.1.11). Catalysed by acetylornithine/N-succinyldiaminopimelate aminotransferase: C0214_22390.
Step 5: N-Acetylornithine => L-Ornithine. N-Acetylornithine + H2O <=> Acetate + L-Ornithine (R00669, EC 3.5.1.16). Catalysed by acetylornithine deacetylase: argE (C0214_01575). Alternatively: N-Acetylornithine + L-Glutamate <=> L-Ornithine + N-Acetyl-L-glutamate (R02282, EC 2.3.1.35). Catalysed by glutamate N-acetyltransferase / amino-acid N-acetyltransferase: C0214_01385.

Glycolysis, core module involving three-carbon compounds (module M00002, complete in this genome):
Step 1: Glycerone phosphate <=> D-Glyceraldehyde 3-phosphate. D-Glyceraldehyde 3-phosphate <=> Glycerone phosphate (R01015, EC 5.3.1.1). Catalysed by triosephosphate isomerase (TIM): C0214_25610.
Step 2: D-Glyceraldehyde 3-phosphate <=> 3-Phospho-D-glyceroyl phosphate. D-Glyceraldehyde 3-phosphate + Orthophosphate + NAD+ <=> 3-Phospho-D-glyceroyl phosphate + NADH + H+ (R01061, EC 1.2.1.12). Catalysed by glyceraldehyde 3-phosphate dehydrogenase (phosphorylating): gap (C0214_13270).
Step 3: 3-Phospho-D-glyceroyl phosphate <=> 3-Phospho-D-glycerate. ATP + 3-Phospho-D-glycerate <=> ADP + 3-Phospho-D-glyceroyl phosphate (R01512, EC 2.7.2.3). Catalysed by phosphoglycerate kinase: pgk (C0214_13280).
Step 4: 3-Phospho-D-glycerate <=> 2-Phospho-D-glycerate. 2-Phospho-D-glycerate <=> 3-Phospho-D-glycerate (R01518, EC 5.4.2.11). Catalysed by 2,3-bisphosphoglycerate-dependent phosphoglycerate mutase: C0214_05685, C0214_14180.
Step 5: 2-Phospho-D-glycerate <=> Phosphoenolpyruvate. 2-Phospho-D-glycerate <=> Phosphoenolpyruvate + H2O (R00658, EC 4.2.1.11). Catalysed by enolase 1/2/3: C0214_15585.
Step 6: Phosphoenolpyruvate => Pyruvate. ATP + Pyruvate <=> ADP + Phosphoenolpyruvate (R00200, EC 2.7.1.40). Catalysed by pyruvate kinase: pyk (C0214_06500), pyk (C0214_15375).

Pentose phosphate pathway, non-oxidative phase, fructose-6P => ribose-5P (module M00007, complete in this genome):
Step 1: D-Fructose 6-phosphate + D-Glyceraldehyde 3-phosphate <=> D-Erythrose 4-phosphate + D-Xylulose 5-phosphate (R01067, EC 2.2.1.1). Catalysed by transketolase: tkt (C0214_24790).
Step 2: D-Erythrose 4-phosphate + D-Fructose 6-phosphate <=> Sedoheptulose 7-phosphate + D-Glyceraldehyde 3-phosphate. Sedoheptulose 7-phosphate + D-Glyceraldehyde 3-phosphate <=> D-Erythrose 4-phosphate + D-Fructose 6-phosphate (R08575, EC 2.2.1.2). Catalysed by transaldolase / glucose-6-phosphate isomerase: tal (C0214_24795).
Step 3: Sedoheptulose 7-phosphate + D-Glyceraldehyde 3-phosphate <=> D-Ribose 5-phosphate + D-Xylulose 5-phosphate (R01641, EC 2.2.1.1). Catalysed by transketolase: tkt.
Step 4: D-Xylulose 5-phosphate <=> D-Ribulose 5-phosphate. D-Ribulose 5-phosphate <=> D-Xylulose 5-phosphate (R01529, EC 5.1.3.1). Catalysed by ribulose-phosphate 3-epimerase: C0214_04285.
Step 5: D-Ribulose 5-phosphate <=> D-Ribose 5-phosphate. D-Ribose 5-phosphate <=> D-Ribulose 5-phosphate (R01056, EC 5.3.1.6). Catalysed by ribose 5-phosphate isomerase A: C0214_12925.

Serine biosynthesis, glycerate-3P => serine (module M00020, complete in this genome):
Step 1: 3-Phospho-D-glycerate <=> 3-Phosphonooxypyruvate. 3-Phospho-D-glycerate + NAD+ <=> 3-Phosphonooxypyruvate + NADH + H+ (R01513, EC 1.1.1.95). Catalysed by D-3-phosphoglycerate dehydrogenase / 2-oxoglutarate reductase: C0214_02765, C0214_05585.
Step 2: 3-Phosphonooxypyruvate <=> O-Phospho-L-serine. O-Phospho-L-serine + 2-Oxoglutarate <=> 3-Phosphonooxypyruvate + L-Glutamate (R04173, EC 2.6.1.52). Catalysed by phosphoserine aminotransferase: C0214_02760.
Step 3: O-Phospho-L-serine => L-Serine. O-Phospho-L-serine + H2O <=> L-Serine + Orthophosphate (R00582, EC 3.1.3.3). Catalysed by phosphoserine phosphatase: serB (C0214_14925).

Citrate cycle, first carbon oxidation, oxaloacetate => 2-oxoglutarate (module M00010, complete in this genome):
Step 1: Oxaloacetate + Acetyl-CoA => Citrate. Citrate + CoA <=> Acetyl-CoA + H2O + Oxaloacetate (R00351, EC 2.3.3.1). Catalysed by citrate synthase: gltA (C0214_25675).
Step 2: Citrate => Isocitrate. Citrate <=> cis-Aconitate + H2O (R01325, EC 4.2.1.3). Catalysed by aconitate hydratase: acnA (C0214_14830). Then: Isocitrate <=> cis-Aconitate + H2O (R01900, EC 4.2.1.3). Catalysed by aconitate hydratase: acnA. Alternatively: Citrate <=> Isocitrate (R01324, EC 4.2.1.3). Catalysed by aconitate hydratase: acnA.
Step 3: Isocitrate => 2-Oxoglutarate. Isocitrate + NADP+ <=> Oxalosuccinate + NADPH + H+ (R01899, EC 1.1.1.42). Catalysed by isocitrate dehydrogenase: C0214_17440. Then: Oxalosuccinate <=> 2-Oxoglutarate + CO2 (R00268, EC 1.1.1.42). Catalysed by isocitrate dehydrogenase: C0214_17440. Alternatively: Isocitrate + NADP+ <=> 2-Oxoglutarate + CO2 + NADPH + H+ (R00267, EC 1.1.1.42). Catalysed by isocitrate dehydrogenase: C0214_17440.

Proline biosynthesis, glutamate => proline (module M00015, complete in this genome):
Step 1: L-Glutamate => L-Glutamyl 5-phosphate. ATP + L-Glutamate <=> ADP + L-Glutamyl 5-phosphate (R00239, EC 2.7.2.11). Catalysed by glutamate 5-kinase: C0214_15965.
Step 2: L-Glutamyl 5-phosphate => L-Glutamate 5-semialdehyde. L-Glutamate 5-semialdehyde + Orthophosphate + NADP+ <=> L-Glutamyl 5-phosphate + NADPH + H+ (R03313, EC 1.2.1.41). Catalysed by glutamate-5-semialdehyde dehydrogenase: C0214_15970.
Step 3: L-Glutamate 5-semialdehyde => (S)-1-Pyrroline-5-carboxylate. L-Glutamate 5-semialdehyde <=> (S)-1-Pyrroline-5-carboxylate + H2O (R03314). Non-enzymatic.
Step 4: (S)-1-Pyrroline-5-carboxylate => L-Proline. L-Proline + NADP+ <=> (S)-1-Pyrroline-5-carboxylate + NADPH + H+ (R01251, EC 1.5.1.2). Catalysed by pyrroline-5-carboxylate reductase: C0214_20975.

Arginine biosynthesis, ornithine => arginine (module M00844, complete in this genome):
Step 1: Carbamoyl phosphate + L-Ornithine => L-Citrulline. Carbamoyl phosphate + L-Ornithine <=> Orthophosphate + L-Citrulline (R01398, EC 2.1.3.3). Catalysed by ornithine carbamoyltransferase: argF (C0214_22395).
Step 2: L-Citrulline + L-Aspartate => N-(L-Arginino)succinate. ATP + L-Citrulline + L-Aspartate <=> AMP + Diphosphate + N-(L-Arginino)succinate (R01954, EC 6.3.4.5). Catalysed by argininosuccinate synthase: C0214_12900.
Step 3: N-(L-Arginino)succinate => L-Arginine + Fumarate. N-(L-Arginino)succinate <=> Fumarate + L-Arginine (R01086, EC 4.3.2.1). Catalysed by argininosuccinate lyase: argH (C0214_18150).

Cysteine biosynthesis, serine => cysteine (module M00021, complete in this genome):
Step 1: L-Serine => O-Acetyl-L-serine. L-Serine + Acetyl-CoA <=> O-Acetyl-L-serine + CoA (R00586, EC 2.3.1.30). Catalysed by serine O-acetyltransferase: cysE (C0214_08740), cysE (C0214_11930).
Step 2: O-Acetyl-L-serine + Hydrogen sulfide => L-Cysteine. O-Acetyl-L-serine + Hydrogen sulfide <=> L-Cysteine + Acetate (R00897, EC 2.5.1.47). Catalysed by cysteine synthase: cysK (C0214_04195), C0214_07935.

Phenylalanine biosynthesis, chorismate => phenylpyruvate => phenylalanine (module M00024, partly present):
Step 1: Chorismate <=> Prephenate (R01715, EC 5.4.99.5). Catalysed by chorismate mutase: C0214_02725.
Step 2: Prephenate => Phenylpyruvate. Prephenate <=> Phenylpyruvate + H2O + CO2 (R01373, EC 4.2.1.51). Catalysed by prephenate dehydratase: C0214_01500.
Step 3: Phenylpyruvate => L-Phenylalanine. L-Phenylalanine + 2-Oxoglutarate <=> Phenylpyruvate + L-Glutamate (R00694, EC 2.6.1.1, 2.6.1.9). Catalysed by aspartate aminotransferase: C0214_11760, C0214_14520; histidinol-phosphate aminotransferase: C0214_09875.

Isoleucine biosynthesis, pyruvate => 2-oxobutanoate (module M00535, partly present):
Step 1: Pyruvate => (R)-2-Methylmalate. Reaction R07399.
Step 2: (R)-2-Methylmalate => 2-Methylmaleate. (R)-2-Methylmalate <=> 2-Methylmaleate + H2O (R03896, EC 4.2.1.35). Catalysed by 3-isopropylmalate/(R)-2-methylmalate dehydratase large subunit: leuC (C0214_23885); 3-isopropylmalate/(R)-2-methylmalate dehydratase small subunit: leuD (C0214_01295).
Step 3: 2-Methylmaleate => D-erythro-3-Methylmalate. 2-Methylmaleate + H2O <=> D-erythro-3-Methylmalate (R03898, EC 4.2.1.35). Catalysed by 3-isopropylmalate/(R)-2-methylmalate dehydratase large subunit: leuC; 3-isopropylmalate/(R)-2-methylmalate dehydratase small subunit: leuD.
Step 4: D-erythro-3-Methylmalate => 2-Oxobutanoate. 2-Oxobutanoate + CO2 + NADH + H+ <=> D-erythro-3-Methylmalate + NAD+ (R00994, EC 1.1.1.85). Catalysed by 3-isopropylmalate dehydrogenase: leuB (C0214_14270).

Further reactions:
N-Acetyl-L-citrulline => L-Citrulline. N-Acetyl-L-citrulline + H2O <=> Acetate + L-Citrulline (R09107, EC 3.5.1.16). Catalysed by acetylornithine deacetylase: argE.
L-Threonine => 2-Oxobutanoate. L-Threonine <=> 2-Oxobutanoate + Ammonia (R00996, EC 4.3.1.19). Catalysed by threonine dehydratase: ilvA (C0214_16775).
L-Methionine => S-Adenosyl-L-methionine. Orthophosphate + Diphosphate + S-Adenosyl-L-methionine <=> ATP + L-Methionine + H2O (R00177, EC 2.5.1.6). Catalysed by S-adenosylmethionine synthetase: C0214_18235.
S-Adenosyl-L-homocysteine => S-Ribosyl-L-homocysteine. S-Adenosyl-L-homocysteine + H2O <=> S-Ribosyl-L-homocysteine + Adenine (R00194, EC 3.2.2.9). Catalysed by adenosylhomocysteine nucleosidase: C0214_18945.
L-Arginine => L-Ornithine + Urea. L-Arginine + H2O <=> L-Ornithine + Urea (R00551, EC 3.5.3.1). Catalysed by arginase: rocF (C0214_01945).
O-Phospho-L-homoserine => L-Threonine. O-Phospho-L-homoserine + H2O <=> L-Threonine + Orthophosphate (R01466, EC 4.2.3.1). Catalysed by threonine synthase: C0214_17995.
D-Fructose 1,6-bisphosphate <=> D-Glyceraldehyde 3-phosphate. D-Fructose 1,6-bisphosphate <=> Glycerone phosphate + D-Glyceraldehyde 3-phosphate (R01068, EC 4.1.2.13). Catalysed by fructose-bisphosphate aldolase, class II: C0214_13285.
Prephenate => 3-(4-Hydroxyphenyl)pyruvate. Prephenate + NAD+ <=> 3-(4-Hydroxyphenyl)pyruvate + CO2 + NADH + H+ (R01728, EC 1.3.1.12). Catalysed by cyclohexadieny/prephenate dehydrogenase: C0214_09880.
3-(4-Hydroxyphenyl)pyruvate => L-Tyrosine. L-Tyrosine + 2-Oxoglutarate <=> 3-(4-Hydroxyphenyl)pyruvate + L-Glutamate (R00734, EC 2.6.1.1, 2.6.1.9). Catalysed by aspartate aminotransferase: C0214_11760, C0214_14520; histidinol-phosphate aminotransferase: C0214_09875.
L-Arogenate => L-Tyrosine. L-Arogenate + NAD+ <=> L-Tyrosine + CO2 + NADH + H+ (R00732, EC 1.3.1.43). Catalysed by cyclohexadieny/prephenate dehydrogenase: C0214_09880.
L-Arogenate => L-Phenylalanine. L-Arogenate <=> L-Phenylalanine + H2O + CO2 (R00691, EC 4.2.1.51). Catalysed by prephenate dehydratase: C0214_01500.
D-Ribose 5-phosphate => 5-Phospho-alpha-D-ribose 1-diphosphate. ATP + D-Ribose 5-phosphate <=> AMP + 5-Phospho-alpha-D-ribose 1-diphosphate (R01049, EC 2.7.6.1). Catalysed by ribose-phosphate pyrophosphokinase: C0214_21215.
3-Methyl-2-oxobutanoic acid => alpha-Isopropylmalate. alpha-Isopropylmalate + CoA <=> Acetyl-CoA + 3-Methyl-2-oxobutanoic acid + H2O (R01213, EC 2.3.3.13). Catalysed by 2-isopropylmalate synthase: C0214_15025.
alpha-Isopropylmalate => (2R,3S)-3-Isopropylmalate. (2R,3S)-3-Isopropylmalate <=> alpha-Isopropylmalate (R10170, EC 4.2.1.33). Catalysed by 3-isopropylmalate/(R)-2-methylmalate dehydratase large subunit: leuC; 3-isopropylmalate/(R)-2-methylmalate dehydratase small subunit: leuD.
(2R,3S)-3-Isopropylmalate => 4-Methyl-2-oxopentanoate. (2R,3S)-3-Isopropylmalate + NAD+ <=> 4-Methyl-2-oxopentanoate + CO2 + NADH + H+ (R10052, EC 1.1.1.85). Catalysed by 3-isopropylmalate dehydrogenase: leuB.
L-Aspartate <=> Oxaloacetate. L-Aspartate + 2-Oxoglutarate <=> Oxaloacetate + L-Glutamate (R00355, EC 2.6.1.1). Catalysed by aspartate aminotransferase: C0214_11760, C0214_14520.
L-Aspartate => L-Asparagine. ATP + L-Aspartate + L-Glutamine + H2O <=> AMP + Diphosphate + L-Asparagine + L-Glutamate (R00578, EC 6.3.5.4). Catalysed by asparagine synthase (glutamine-hydrolysing): C0214_26600.
L-Glutamate => L-Glutamine. ATP + L-Glutamate + Ammonia <=> ADP + Orthophosphate + L-Glutamine (R00253, EC 6.3.1.2). Catalysed by glutamine synthetase: C0214_13320, glnA (C0214_13325).
L-Glutamine => L-Glutamate. 2 L-Glutamate + NADP+ <=> L-Glutamine + 2-Oxoglutarate + NADPH + H+ (R00114, EC 1.4.1.13). Catalysed by glutamate synthase (NADPH) large chain: C0214_18050; glutamate synthase (NADPH) small chain: gltD (C0214_18055).
L-Threonine <=> Glycine. L-Threonine <=> Glycine + Acetaldehyde (R00751, EC 4.1.2.48). Catalysed by threonine aldolase: C0214_17335, C0214_25535.
Glycine <=> L-Serine. 5,10-Methylenetetrahydrofolate + Glycine + H2O <=> Tetrahydrofolate + L-Serine (R00945, EC 2.1.2.1). Catalysed by glycine hydroxymethyltransferase: glyA (C0214_17600).
L-Serine => Pyruvate. L-Serine <=> Pyruvate + Ammonia (R00220, EC 4.3.1.17, 4.3.1.19). Catalysed by L-serine dehydratase: C0214_20825; threonine dehydratase: ilvA.
L-Ornithine => L-Proline. L-Ornithine <=> L-Proline + Ammonia (R00671, EC 4.3.1.12). Catalysed by ornithine cyclodeaminase: C0214_15670.
(S)-1-Pyrroline-5-carboxylate => L-Proline. L-Proline + NAD+ <=> (S)-1-Pyrroline-5-carboxylate + NADH + H+ (R01248, EC 1.5.1.2). Catalysed by pyrroline-5-carboxylate reductase: C0214_20975.
O-Phospho-L-serine => L-Cysteine. O-Phospho-L-serine + Hydrogen sulfide <=> L-Cysteine + Orthophosphate (R07274, EC 2.5.1.47). Catalysed by cysteine synthase: cysK, C0214_07935.
L-Histidinol => L-Histidine. L-Histidinol + 2 NAD+ + H2O <=> L-Histidine + 2 NADH + 2 H+ (R01158, EC 1.1.1.23). Catalysed by histidinol dehydrogenase: hisD.
L-Leucine <=> 4-Methyl-2-oxopentanoate. L-Leucine + 2-Oxoglutarate <=> 4-Methyl-2-oxopentanoate + L-Glutamate (R01090, EC 2.6.1.42). Catalysed by branched-chain amino acid aminotransferase: C0214_14495, C0214_21540.

Modules complete in this genome:
Valine/isoleucine biosynthesis, pyruvate => valine / 2-oxobutanoate => isoleucine (M00019)
Serine biosynthesis, glycerate-3P => serine (M00020)
Cysteine biosynthesis, serine => cysteine (M00021)
Shikimate pathway, phosphoenolpyruvate + erythrose-4P => chorismate (M00022)
Tryptophan biosynthesis, chorismate => tryptophan (M00023)
Histidine biosynthesis, PRPP => histidine (M00026)
Ornithine biosynthesis, glutamate => ornithine (M00028)
Citrate cycle, first carbon oxidation, oxaloacetate => 2-oxoglutarate (M00010)
Glycolysis, core module involving three-carbon compounds (M00002)
PRPP biosynthesis, ribose-5P => PRPP (M00005)
Pentose phosphate pathway, non-oxidative phase, fructose-6P => ribose-5P (M00007)
Proline biosynthesis, glutamate => proline (M00015)
Lysine biosynthesis, succinyl-DAP pathway, aspartate => lysine (M00016)
Methionine biosynthesis, aspartate => homoserine => methionine (M00017)
Threonine biosynthesis, aspartate => homoserine => threonine (M00018)
Isoleucine biosynthesis, threonine => 2-oxobutanoate => isoleucine (M00570)
Leucine biosynthesis, 2-oxoisovalerate => 2-oxoisocaproate (M00432)
Arginine biosynthesis, ornithine => arginine (M00844)
